bin28.fa_assembly.RAST.mdl (vicru93/Community-scale-metabolic-modelling-in-AD): superpathway of chorismate metabolism
Organism: an organism or community that the file does not name
3 reactions.
The model file names no subsystems; reactions are grouped by the subsystem or pathway that their identifiers have in BiGG, VMH, KEGG or MetaCyc, so a group may be only a fragment of its pathway.

1. 1,4-dihydroxy-2-naphthoate octaprenyltransferase, EC 2.5.1.74
   1-4-Dihydroxy-2-naphthoate + Farnesylfarnesylgeraniol -> CO2 + PPi + 2-Demethylmenaquinol 8  (cytosol)

2. 5-demethylubiquinone-8 methyltransferase, EC 2.1.1.64
   2-Octaprenyl-3-methyl-5-hydroxy-6-methoxy-1,4-benzoquinol + S-Adenosyl-L-methionine -> S-Adenosyl-homocysteine + H+ + Ubiquinol-8  (cytosol)

3. 2-Octaprenyl-6-methoxy-benzoquinol methylase, EC 2.1.1.201
   S-Adenosyl-L-methionine + 2-Octaprenyl-6-methoxy-1,4-benzoquinol -> S-Adenosyl-homocysteine + H+ + 2-Octaprenyl3-methyl-6-methoxy- 1,4-benzoquinol  (cytosol)